Arachidonic acid metabolism in Saccharomyces cerevisiae S288C
Subsystem of Model Exported from COBRA Toolbox (hongzhonglu/yeast_GEM_multi_omics_analysis), a genome-scale metabolic model of Saccharomyces cerevisiae S288C. It holds 6 reactions and 1 gene.

reaction | equation | compartment | EC | gene rule | PMID
r_0703: leukotriene A4 hydrolase | H2O + leukotriene A4 ⇌ (5S,6S)-di-HETE | cytoplasm | - | LAP2 [YNL045W] | -
r_0704: leukotriene A4 hydrolase | H2O + leukotriene A4 ⇌ (5S,6S)-di-HETE | cytoplasm | - | LAP2 [YNL045W] | -
r_0705: leukotriene A4 hydrolase | H2O + leukotriene A4 ⇌ Delta(6)-trans,Delta(8)-cis-leukotriene B4 | cytoplasm | - | LAP2 [YNL045W] | -
r_0706: leukotriene A4 hydrolase | H2O + leukotriene A4 ⇌ Delta(6)-trans,Delta(8)-cis-leukotriene B4 | cytoplasm | - | LAP2 [YNL045W] | -
r_0707: leukotriene A4 hydrolase | H2O + leukotriene A4 ⇌ leukotriene B4 | cytoplasm | - | LAP2 [YNL045W] | -
r_0708: leukotriene A4 hydrolase | H2O + leukotriene A4 ⇌ leukotriene B4 | cytoplasm | - | LAP2 [YNL045W] | -